photorespiration in an organism or community that the file does not name
Subsystem of Model Exported from COBRA Toolbox (emilpaulitz/PCM), a genome-scale metabolic model of an organism or community that the file does not name. It holds 8 reactions and 9 genes.

- Nicotinamide adenine dinucleotide + Malate <-> Nicotinamide adenine dinucleotide - reduced + Oxaloacetate + H+, proton in the chloroplast. (S)-malate:NAD+ oxidoreductase (EC 1.1.1.37), encoded by ATAre_2_3G42910.
- Nicotinamide adenine dinucleotide + (R)-N6-dihydrolipoyl-L-lysyl-(protein) <-> Nicotinamide adenine dinucleotide - reduced + H+, proton + (R)-N6-lipoyl-L-lysyl-[protein] in the chloroplast. dihydrolipoylprotein:NAD+ oxidoreductase (EC 1.8.1.4), no gene assigned.
- H2O, water + Glycine + 5,10-Methylenetetrahydrofolate <-> Serine + 5,6,7,8-Tetrahydrofolate in the chloroplast. 5,10-Methylenetetrahydrofolate:glycine hydroxymethyltransferase (EC 2.1.2.1), encoded by ATAre_2_4G39360.
- Glycerate [chloroplast] <-> D-glycerate [cytosol] + photorespiration exchange constraint [chloroplast]. glycerate transporter, no gene assigned.
- Glycolate [chloroplast] <-> Glycolate [cytosol] + photorespiration exchange constraint [chloroplast]. glycolate transporter, no gene assigned.
- Adenosine 5-triphosphate + Glycerate -> Adenosine 5-diphosphate + H+, proton + 3-Phosphoglycerate in the chloroplast. GCEA kinase (EC 2.7.1.31), encoded by ATAre_2_1G72030.
- O2, oxygen + Ribulose 1,5-bisphosphate + 3 rubisco carboxylation/oxygenation constraint -> 2 H+, proton + 3-Phosphoglycerate + 2-Phosphoglycolate in the chloroplast. RuBisCO (EC 4.1.1.39), encoded by (AtCg00490 and (ATAre_2_1G59330 or ATAre_2_5G37690 or ATAre_2_5G37700 or ATAre_2_5G37710)) or (AtCg00490 and (ATAre_2_1G59330 or ATAre_2_5G37690 or ATAre_2_5G37700 or ATAre_2_5G37710)) or (AtCg00490 and (ATAre_2_1G59330 or ATAre_2_5G37690 or ATAre_2_5G37700 or ATAre_2_5G37710)) or (AtCg00490 and (ATAre_2_1G59330 or ATAre_2_5G37690 or ATAre_2_5G37700 or ATAre_2_5G37710)).
- H2O, water + 2-Phosphoglycolate -> Orthophosphate + Glycolate in the chloroplast. 2-phosphoglycolate phosphohydrolase (EC 3.1.3.18), encoded by ATAre_2_5G36370.

Genes: ATAre_2_3G42910, ATAre_2_4G39360, ATAre_2_5G36370, ATAre_2_1G72030, AtCg00490, ATAre_2_1G59330, ATAre_2_5G37690, ATAre_2_5G37700, ATAre_2_5G37710